EMBL GEMs Pseudoramibacter alactolyticus ATCC 23263: Transport, Inner Membrane
Organism: Pseudoramibacter alactolyticus ATCC 23263
75 reactions and 24 genes.
The model file names no subsystems; reactions are grouped by the subsystem or pathway that their identifiers have in BiGG, VMH, KEGG or MetaCyc, so a group may be only a fragment of its pathway.

1. 1,2 diacylglycerol transport via flipping (periplasm to cytoplasm, n-C14:0) (12DGR140tipp)
   1,2-Diacyl-sn-glycerol (ditetradecanoyl, n-C14:0) [periplasm] → 1,2-Diacyl-sn-glycerol (ditetradecanoyl, n-C14:0) [cytosol]

2. 1,2 diacylglycerol transport via flipping (periplasm to cytoplasm, n-C16:0) (12DGR160tipp)
   1,2-Diacyl-sn-glycerol (dihexadecanoyl, n-C16:0) [periplasm] → 1,2-Diacyl-sn-glycerol (dihexadecanoyl, n-C16:0) [cytosol]

3. 1,2 diacylglycerol transport via flipping (periplasm to cytoplasm, n-C16:1) (12DGR161tipp)
   1,2-Diacyl-sn-glycerol (dihexadec-9-enoyl, n-C16:1) [periplasm] → 1,2-Diacyl-sn-glycerol (dihexadec-9-enoyl, n-C16:1) [cytosol]

4. 1,2 diacylglycerol transport via flipping (periplasm to cytoplasm, n-C18:1) (12DGR181tipp)
   1,2-Diacyl-sn-glycerol (dioctadec-11-enoyl, n-C18:1) [periplasm] → 1,2-Diacyl-sn-glycerol (dioctadec-11-enoyl, n-C18:1) [cytosol]

5. (R)-Propane-1,2-diol facilitated transport (periplasm) (12PPDRtpp)
   (R)-Propane-1,2-diol [periplasm] ⇌ (R)-Propane-1,2-diol [cytosol]

6. 2-Acyl-sn-glycero-3-phosphatidate (n-C12:0) transporter via facilitated diffusion (periplasm) (2AGPA120tipp)
   2-dodecanoyl-sn-glycerol 3-phosphate [periplasm] → 2-dodecanoyl-sn-glycerol 3-phosphate [cytosol]

7. 2-Acyl-sn-glycero-3-phosphoethanolamine (n-C12:0) transporter via facilitated diffusion (periplasm) (2AGPE120tipp)
   2-Acyl-sn-glycero-3-phosphoethanolamine (n-C12:0) [periplasm] → 2-Acyl-sn-glycero-3-phosphoethanolamine (n-C12:0) [cytosol]

8. 2-Acyl-sn-glycero-3-phosphoethanolamine (n-C14:0) transporter via facilitated diffusion (periplasm) (2AGPE140tipp)
   2-Acyl-sn-glycero-3-phosphoethanolamine (n-C14:0) [periplasm] → 2-Acyl-sn-glycero-3-phosphoethanolamine (n-C14:0) [cytosol]

9. 2-Acyl-sn-glycero-3-phosphoethanolamine (n-C14:1) transporter via facilitated diffusion (periplasm) (2AGPE141tipp)
   2-Acyl-sn-glycero-3-phosphoethanolamine (n-C14:1) [periplasm] → 2-Acyl-sn-glycero-3-phosphoethanolamine (n-C14:1) [cytosol]

10. 2-Acyl-sn-glycero-3-phosphoethanolamine (n-C16:0) transporter via facilitated diffusion (periplasm) (2AGPE160tipp)
   2-Acyl-sn-glycero-3-phosphoethanolamine (n-C16:0) [periplasm] → 2-Acyl-sn-glycero-3-phosphoethanolamine (n-C16:0) [cytosol]

11. 2-Acyl-sn-glycero-3-phosphoethanolamine (n-C16:1) transporter via facilitated diffusion (periplasm) (2AGPE161tipp)
   2-Acyl-sn-glycero-3-phosphoethanolamine (n-C16:1) [periplasm] → 2-Acyl-sn-glycero-3-phosphoethanolamine (n-C16:1) [cytosol]

12. 2-Acyl-sn-glycero-3-phosphoethanolamine (n-C18:0) transporter via facilitated diffusion (periplasm) (2AGPE180tipp)
   2-Acyl-sn-glycero-3-phosphoethanolamine (n-C18:0) [periplasm] → 2-Acyl-sn-glycero-3-phosphoethanolamine (n-C18:0) [cytosol]

13. 2-Acyl-sn-glycero-3-phosphoethanolamine (n-C18:1) transporter via facilitated diffusion (periplasm) (2AGPE181tipp)
   2-Acyl-sn-glycero-3-phosphoethanolamine (n-C18:1) [periplasm] → 2-Acyl-sn-glycero-3-phosphoethanolamine (n-C18:1) [cytosol]

14. 2-Acyl-sn-glycero-3-phosphoglycerol (n-C12:0) transporter via facilitated diffusion (periplasm) (2AGPG120tipp)
   2-Acyl-sn-glycero-3-phosphoglycerol (n-C12:0) [periplasm] → 2-Acyl-sn-glycero-3-phosphoglycerol (n-C12:0) [cytosol]

15. 2-Acyl-sn-glycero-3-phosphoglycerol (n-C14:0) transporter via facilitated diffusion (periplasm) (2AGPG140tipp)
   2-Acyl-sn-glycero-3-phosphoglycerol (n-C14:0) [periplasm] → 2-Acyl-sn-glycero-3-phosphoglycerol (n-C14:0) [cytosol]

16. 2-Acyl-sn-glycero-3-phosphoglycerol (n-C14:1) transporter via facilitated diffusion (periplasm) (2AGPG141tipp)
   2-Acyl-sn-glycero-3-phosphoglycerol (n-C14:1) [periplasm] → 2-Acyl-sn-glycero-3-phosphoglycerol (n-C14:1) [cytosol]

17. 2-Acyl-sn-glycero-3-phosphoglycerol (n-C16:0) transporter via facilitated diffusion (periplasm) (2AGPG160tipp)
   2-Acyl-sn-glycero-3-phosphoglycerol (n-C16:0) [periplasm] → 2-Acyl-sn-glycero-3-phosphoglycerol (n-C16:0) [cytosol]

18. 2-Acyl-sn-glycero-3-phosphoglycerol (n-C16:1) transporter via facilitated diffusion (periplasm) (2AGPG161tipp)
   2-Acyl-sn-glycero-3-phosphoglycerol (n-C16:1) [periplasm] → 2-Acyl-sn-glycero-3-phosphoglycerol (n-C16:1) [cytosol]

19. 2-Acyl-sn-glycero-3-phosphoglycerol (n-C18:0) transporter via facilitated diffusion (periplasm) (2AGPG180tipp)
   2-Acyl-sn-glycero-3-phosphoglycerol (n-C18:0) [periplasm] → 2-Acyl-sn-glycero-3-phosphoglycerol (n-C18:0) [cytosol]

20. 2-Acyl-sn-glycero-3-phosphoglycerol (n-C18:1) transporter via facilitated diffusion (periplasm) (2AGPG181tipp)
   2-Acyl-sn-glycero-3-phosphoglycerol (n-C18:1) [periplasm] → 2-Acyl-sn-glycero-3-phosphoglycerol (n-C18:1) [cytosol]

21. 4 hydroxyphenylacetate transport in via proton symport periplasm (4HOXPACt2pp)
   H+ [periplasm] + 4-Hydroxyphenylacetate [periplasm] → H+ [cytosol] + 4-Hydroxyphenylacetate [cytosol]
   Genes: HMPREF0721_RS06965 [WP_006598955_1]

22. Adenine transport via proton symport (reversible) (periplasm) (ADEt2rpp)
   Adenine [periplasm] + H+ [periplasm] ⇌ Adenine [cytosol] + H+ [cytosol]
   Genes: HMPREF0721_RS10120 [WP_006599673_1]

23. L-arginine transport via ABC system (periplasm) (ARGabcpp), EC 3.6.3.21
   ATP [cytosol] + H2O [cytosol] + L-Arginine [periplasm] → ADP [cytosol] + L-Arginine [cytosol] + H+ [cytosol] + Phosphate [cytosol]
   Genes: WP_006597982.1 and HMPREF0721_RS08115 [WP_006599209_1]

24. L-aspartate transport in via proton symport (periplasm) (ASPt2pp)
   L-Aspartate [periplasm] + H+ [periplasm] → L-Aspartate [cytosol] + H+ [cytosol]
   Genes: WP_050787037.1

25. Calcium transport via ABC system (periplasm) (CA2abcpp), EC 3.6.3.8
   ATP [cytosol] + H2O [cytosol] + Calcium [periplasm] → ADP [cytosol] + Calcium [cytosol] + H+ [cytosol] + Phosphate [cytosol]
   Genes: HMPREF0721_RS00840 [WP_006597616_1]

26. Copper transport via ABC system (periplasm) (CUabcpp), EC 3.6.3.4
   ATP [cytosol] + H2O [cytosol] + Cu2+ [periplasm] → ADP [cytosol] + Cu2+ [cytosol] + H+ [cytosol] + Phosphate [cytosol]
   Genes: abc-f [WP_006598231_1] and HMPREF0721_RS10450 [WP_006599747_1] and HMPREF0721_RS10460 [WP_006599749_1]

27. 2-dehydro-3-deoxy-D-gluconate transport via proton symport, reversible (periplasm) (DDGLCNt2rpp)
   2-Dehydro-3-deoxy-D-gluconate [periplasm] + H+ [periplasm] ⇌ 2-Dehydro-3-deoxy-D-gluconate [cytosol] + H+ [cytosol]
   Genes: HMPREF0721_RS09365 [WP_006599490_1]

28. Iron (III) transport via ABC system (GTP) (periplasm) (FE3Gabcpp)
   GTP [cytosol] + H2O [cytosol] + Fe3+ [periplasm] → Fe3+ [cytosol] + GDP [cytosol] + H+ [cytosol] + Phosphate [cytosol]
   Genes: hflX [WP_006599158_1]

29. D-gluconate transport via proton symport, reversible (periplasm) (GLCNt2rpp)
   D-Gluconate [periplasm] + H+ [periplasm] ⇌ D-Gluconate [cytosol] + H+ [cytosol]
   Genes: WP_006597920.1

30. L-glutamate transport via proton symport, reversible (periplasm) (GLUt2rpp)
   L-Glutamate [periplasm] + H+ [periplasm] ⇌ L-Glutamate [cytosol] + H+ [cytosol]
   Genes: WP_050787037.1

31. Guanine transport in via proton symport (periplasm) (GUAt2pp)
   Guanine [periplasm] + H+ [periplasm] → Guanine [cytosol] + H+ [cytosol]
   Genes: HMPREF0721_RS10120 [WP_006599673_1]

32. H2O transport via diffusion (periplasm) (H2Otpp)
   H2O [periplasm] ⇌ H2O [cytosol]
   Genes: none (spontaneous)

33. L-histidine transport via ABC system (periplasm) (HISabcpp), EC 3.6.3.21
   ATP [cytosol] + H2O [cytosol] + L-Histidine [periplasm] → ADP [cytosol] + H+ [cytosol] + L-Histidine [cytosol] + Phosphate [cytosol]
   Genes: WP_006597982.1 and HMPREF0721_RS08115 [WP_006599209_1]

34. Hypoxanthine transport in via proton symport (periplasm) (HXANt2pp)
   H+ [periplasm] + Hypoxanthine [periplasm] → H+ [cytosol] + Hypoxanthine [cytosol]
   Genes: HMPREF0721_RS10120 [WP_006599673_1]

35. L-idonate transport via proton symport, reversible (periplasm) (IDONt2rpp), EC 3.6.3
   H+ [periplasm] + L-Idonate [periplasm] ⇌ H+ [cytosol] + L-Idonate [cytosol]
   Genes: WP_006597920.1

36. L-alanyl-L-glutamate transport in via proton symport (periplasm) (LALALGLUtpp)
   L-alanine-L-glutamate [periplasm] + H+ [periplasm] → L-alanine-L-glutamate [cytosol] + H+ [cytosol]

37. L-lysine transport via ABC system (periplasm) (LYSabcpp), EC 3.6.3.21
   ATP [cytosol] + H2O [cytosol] + L-Lysine [periplasm] → ADP [cytosol] + H+ [cytosol] + L-Lysine [cytosol] + Phosphate [cytosol]
   Genes: WP_006597982.1 and HMPREF0721_RS08115 [WP_006599209_1]

38. Ammonium transport out via K+ antiport (periplasm) (NH4t4pp)
   Potassium [cytosol] + Ammonium [periplasm] → Ammonium [cytosol] + Potassium [periplasm]

39. Phosphatidate transport via ABC system (n-C12:0, periplasm) (PA120abcpp)
   ATP [cytosol] + H2O [cytosol] + 1,2-didodecanoyl-sn-glycerol 3-phosphate [cytosol] → ADP [cytosol] + H+ [cytosol] + Phosphate [cytosol] + 1,2-didodecanoyl-sn-glycerol 3-phosphate [periplasm]
   Genes: HMPREF0721_RS10030 [WP_006599654_1]

40. Phosphatidate transport via ABC system (n-C14:0, periplasm) (PA140abcpp)
   ATP [cytosol] + H2O [cytosol] + 1,2-ditetradecanoyl-sn-glycerol 3-phosphate [cytosol] → ADP [cytosol] + H+ [cytosol] + Phosphate [cytosol] + 1,2-ditetradecanoyl-sn-glycerol 3-phosphate [periplasm]
   Genes: HMPREF0721_RS10030 [WP_006599654_1]

41. Phosphatidate transport via ABC system (n-C16:0, periplasm) (PA160abcpp)
   ATP [cytosol] + H2O [cytosol] + 1,2-dihexadecanoyl-sn-glycerol 3-phosphate [cytosol] → ADP [cytosol] + H+ [cytosol] + Phosphate [cytosol] + 1,2-dihexadecanoyl-sn-glycerol 3-phosphate [periplasm]
   Genes: HMPREF0721_RS10030 [WP_006599654_1]

42. Phosphatidate transport via ABC system (n-C16:1, periplasm) (PA161abcpp)
   ATP [cytosol] + H2O [cytosol] + 1,2-dihexadec-9-enoyl-sn-glycerol 3-phosphate [cytosol] → ADP [cytosol] + H+ [cytosol] + Phosphate [cytosol] + 1,2-dihexadec-9-enoyl-sn-glycerol 3-phosphate [periplasm]
   Genes: HMPREF0721_RS10030 [WP_006599654_1]

43. Phosphatidate transport via ABC system (n-C18:1, periplasm) (PA181abcpp)
   ATP [cytosol] + H2O [cytosol] + 1,2-dioctadec-11-enoyl-sn-glycerol 3-phosphate [cytosol] → ADP [cytosol] + H+ [cytosol] + Phosphate [cytosol] + 1,2-dioctadec-11-enoyl-sn-glycerol 3-phosphate [periplasm]
   Genes: HMPREF0721_RS10030 [WP_006599654_1]

44. Phosphatidylethanolamine transport via ABC system (n-C12:0, periplasm) (PE120abcpp)
   ATP [cytosol] + H2O [cytosol] + Phosphatidylethanolamine (didodecanoyl, n-C12:0) [cytosol] → ADP [cytosol] + H+ [cytosol] + Phosphate [cytosol] + Phosphatidylethanolamine (didodecanoyl, n-C12:0) [periplasm]
   Genes: HMPREF0721_RS10030 [WP_006599654_1] or HMPREF0721_RS10405 [WP_006599736_1]

45. Phosphatidylethanolamine transport via ABC system (n-C14:0, periplasm) (PE140abcpp)
   ATP [cytosol] + H2O [cytosol] + Phosphatidylethanolamine (ditetradecanoyl, n-C14:0) [cytosol] → ADP [cytosol] + H+ [cytosol] + Phosphate [cytosol] + Phosphatidylethanolamine (ditetradecanoyl, n-C14:0) [periplasm]
   Genes: HMPREF0721_RS10030 [WP_006599654_1]

46. Phosphatidylethanolamine transport via ABC system (n-C14:1, periplasm) (PE141abcpp)
   ATP [cytosol] + H2O [cytosol] + Phosphatidylethanolamine (ditetradec-7-enoyl, n-C14:1) [cytosol] → ADP [cytosol] + H+ [cytosol] + Phosphate [cytosol] + Phosphatidylethanolamine (ditetradec-7-enoyl, n-C14:1) [periplasm]
   Genes: HMPREF0721_RS10030 [WP_006599654_1]

47. Phosphatidylethanolamine transport via ABC system (n-C16:0, periplasm) (PE160abcpp)
   ATP [cytosol] + H2O [cytosol] + Phosphatidylethanolamine (dihexadecanoyl, n-C16:0) [cytosol] → ADP [cytosol] + H+ [cytosol] + Phosphate [cytosol] + Phosphatidylethanolamine (dihexadecanoyl, n-C16:0) [periplasm]
   Genes: HMPREF0721_RS10030 [WP_006599654_1] or HMPREF0721_RS10405 [WP_006599736_1]

48. Phosphatidylethanolamine transport via ABC system (n-C16:1, periplasm) (PE161abcpp)
   ATP [cytosol] + H2O [cytosol] + Phosphatidylethanolamine (dihexadec-9enoyl, n-C16:1) [cytosol] → ADP [cytosol] + H+ [cytosol] + Phosphate [cytosol] + Phosphatidylethanolamine (dihexadec-9enoyl, n-C16:1) [periplasm]
   Genes: HMPREF0721_RS10030 [WP_006599654_1] or HMPREF0721_RS10405 [WP_006599736_1]

49. Phosphatidylethanolamine transport via ABC system (n-C18:0, periplasm) (PE180abcpp)
   ATP [cytosol] + H2O [cytosol] + Phosphatidylethanolamine (dioctadecanoyl, n-C18:0) [cytosol] → ADP [cytosol] + H+ [cytosol] + Phosphate [cytosol] + Phosphatidylethanolamine (dioctadecanoyl, n-C18:0) [periplasm]
   Genes: HMPREF0721_RS10030 [WP_006599654_1] or HMPREF0721_RS10405 [WP_006599736_1]

50. Phosphatidylethanolamine transport via ABC system (n-C18:1, periplasm) (PE181abcpp)
   ATP [cytosol] + H2O [cytosol] + Phosphatidylethanolamine (dioctadec-11-enoyl, n-C18:1) [cytosol] → ADP [cytosol] + H+ [cytosol] + Phosphate [cytosol] + Phosphatidylethanolamine (dioctadec-11-enoyl, n-C18:1) [periplasm]
   Genes: HMPREF0721_RS10030 [WP_006599654_1] or HMPREF0721_RS10405 [WP_006599736_1]

51. Phosphatidylglycerol transport via ABC system (n-C12:0, periplasm) (PG120abcpp)
   ATP [cytosol] + H2O [cytosol] + Phosphatidylglycerol (didodecanoyl, n-C12:0) [cytosol] → ADP [cytosol] + H+ [cytosol] + Phosphate [cytosol] + Phosphatidylglycerol (didodecanoyl, n-C12:0) [periplasm]
   Genes: HMPREF0721_RS10030 [WP_006599654_1]

52. Phosphatidylglycerol transport via ABC system (n-C14:0, periplasm) (PG140abcpp)
   ATP [cytosol] + H2O [cytosol] + Phosphatidylglycerol (ditetradecanoyl, n-C14:0) [cytosol] → ADP [cytosol] + H+ [cytosol] + Phosphate [cytosol] + Phosphatidylglycerol (ditetradecanoyl, n-C14:0) [periplasm]
   Genes: HMPREF0721_RS10030 [WP_006599654_1]

53. Phosphatidylglycerol transport via ABC system (n-C14:1, periplasm) (PG141abcpp)
   ATP [cytosol] + H2O [cytosol] + Phosphatidylglycerol (ditetradec-7-enoyl, n-C14:1) [cytosol] → ADP [cytosol] + H+ [cytosol] + Phosphate [cytosol] + Phosphatidylglycerol (ditetradec-7-enoyl, n-C14:1) [periplasm]
   Genes: HMPREF0721_RS10030 [WP_006599654_1]

54. Phosphatidylglycerol transport via ABC system (n-C16:0, periplasm) (PG160abcpp)
   ATP [cytosol] + H2O [cytosol] + Phosphatidylglycerol (dihexadecanoyl, n-C16:0) [cytosol] → ADP [cytosol] + H+ [cytosol] + Phosphate [cytosol] + Phosphatidylglycerol (dihexadecanoyl, n-C16:0) [periplasm]
   Genes: HMPREF0721_RS10030 [WP_006599654_1]

55. Phosphatidylglycerol transport via ABC system (n-C16:1, periplasm) (PG161abcpp)
   ATP [cytosol] + H2O [cytosol] + Phosphatidylglycerol (dihexadec-9-enoyl, n-C16:1) [cytosol] → ADP [cytosol] + H+ [cytosol] + Phosphate [cytosol] + Phosphatidylglycerol (dihexadec-9-enoyl, n-C16:1) [periplasm]
   Genes: HMPREF0721_RS10030 [WP_006599654_1]

56. Phosphatidylglycerol transport via ABC system (n-C18:0, periplasm) (PG180abcpp)
   ATP [cytosol] + H2O [cytosol] + Phosphatidylglycerol (dioctadecanoyl, n-C18:0) [cytosol] → ADP [cytosol] + H+ [cytosol] + Phosphate [cytosol] + Phosphatidylglycerol (dioctadecanoyl, n-C18:0) [periplasm]
   Genes: HMPREF0721_RS10030 [WP_006599654_1]

57. Phosphatidylglycerol transport via ABC system (n-C18:1, periplasm) (PG181abcpp)
   ATP [cytosol] + H2O [cytosol] + Phosphatidylglycerol (dioctadec-11-enoyl, n-C18:1) [cytosol] → ADP [cytosol] + H+ [cytosol] + Phosphate [cytosol] + Phosphatidylglycerol (dioctadec-11-enoyl, n-C18:1) [periplasm]
   Genes: HMPREF0721_RS10030 [WP_006599654_1]

58. Phosphatidylglycerophosphate transport via ABC system (n-C12:0, periplasm) (PGP120abcpp)
   ATP [cytosol] + H2O [cytosol] + Phosphatidylglycerophosphate (didodecanoyl, n-C12:0) [cytosol] → ADP [cytosol] + H+ [cytosol] + Phosphate [cytosol] + Phosphatidylglycerophosphate (didodecanoyl, n-C12:0) [periplasm]
   Genes: HMPREF0721_RS10030 [WP_006599654_1] or HMPREF0721_RS10405 [WP_006599736_1]

59. Phosphatidylglycerophosphate transport via ABC system (n-C14:0, periplasm) (PGP140abcpp)
   ATP [cytosol] + H2O [cytosol] + Phosphatidylglycerophosphate (ditetradecanoyl, n-C14:0) [cytosol] → ADP [cytosol] + H+ [cytosol] + Phosphate [cytosol] + Phosphatidylglycerophosphate (ditetradecanoyl, n-C14:0) [periplasm]
   Genes: HMPREF0721_RS10030 [WP_006599654_1]

60. Phosphatidylglycerophosphate transport via ABC system (n-C16:0, periplasm) (PGP160abcpp)
   ATP [cytosol] + H2O [cytosol] + Phosphatidylglycerophosphate (dihexadecanoyl, n-C16:0) [cytosol] → ADP [cytosol] + H+ [cytosol] + Phosphate [cytosol] + Phosphatidylglycerophosphate (dihexadecanoyl, n-C16:0) [periplasm]
   Genes: HMPREF0721_RS10030 [WP_006599654_1] or HMPREF0721_RS10405 [WP_006599736_1]

61. Phosphatidylglycerophosphate transport via ABC system (n-C16:1, periplasm) (PGP161abcpp)
   ATP [cytosol] + H2O [cytosol] + Phosphatidylglycerophosphate (dihexadec-9-enoyl, n-C16:1) [cytosol] → ADP [cytosol] + H+ [cytosol] + Phosphate [cytosol] + Phosphatidylglycerophosphate (dihexadec-9-enoyl, n-C16:1) [periplasm]
   Genes: HMPREF0721_RS10030 [WP_006599654_1] or HMPREF0721_RS10405 [WP_006599736_1]

62. Phosphatidylglycerophosphate transport via ABC system (n-C18:0, periplasm) (PGP180abcpp)
   ATP [cytosol] + H2O [cytosol] + Phosphatidylglycerophosphate (dioctadecanoyl, n-C18:0) [cytosol] → ADP [cytosol] + H+ [cytosol] + Phosphate [cytosol] + Phosphatidylglycerophosphate (dioctadecanoyl, n-C18:0) [periplasm]
   Genes: HMPREF0721_RS10030 [WP_006599654_1] or HMPREF0721_RS10405 [WP_006599736_1]

63. Phosphatidylglycerophosphate transport via ABC system (n-C18:1, periplasm) (PGP181abcpp)
   ATP [cytosol] + H2O [cytosol] + Phosphatidylglycerophosphate (dioctadec-11-enoyl, n-C18:1) [cytosol] → ADP [cytosol] + H+ [cytosol] + Phosphate [cytosol] + Phosphatidylglycerophosphate (dioctadec-11-enoyl, n-C18:1) [periplasm]
   Genes: HMPREF0721_RS10030 [WP_006599654_1] or HMPREF0721_RS10405 [WP_006599736_1]

64. Protoheme transport via ABC system (periplasm) (PHEMEabcpp), EC 3.6.3.41
   ATP [cytosol] + H2O [cytosol] + Protoheme [cytosol] → ADP [cytosol] + H+ [cytosol] + Phosphate [cytosol] + Protoheme [periplasm]
   Genes: tgt [WP_006597651_1] and WP_006597653.1 and secD [WP_006597828_1]

65. Phosphate transport in via three Na+ symporter (periplasm) (PIt7ipp)
   3 Sodium [periplasm] + Phosphate [periplasm] → 3 Sodium [cytosol] + Phosphate [cytosol]
   Genes: HMPREF0721_RS01235 [WP_006597695_1]

66. Inorganic diphosphatase (one proton translocation) (periplasm) (PPA_1pp), EC 3.6.1.1
   H2O [cytosol] + Diphosphate [cytosol] → 2 Phosphate [cytosol] + H+ [periplasm]
   Genes: HMPREF0721_RS01485 [WP_006597750_1]

67. Na+/Propionate symporter (periplasm) (PPAt4pp)
   Sodium [periplasm] + Propionate (n-C3:0) [periplasm] → Sodium [cytosol] + Propionate (n-C3:0) [cytosol]
   Genes: putP [WP_006598255_1]

68. Na+/Proline-L symporter (periplasm) (PROt4pp)
   Sodium [periplasm] + L-Proline [periplasm] → Sodium [cytosol] + L-Proline [cytosol]
   Genes: putP [WP_006598255_1]

69. Taurine transport via ABC system (periplasm) (TAURabcpp), EC 3.6.3.36
   ATP [cytosol] + H2O [cytosol] + Taurine [periplasm] → ADP [cytosol] + H+ [cytosol] + Phosphate [cytosol] + Taurine [cytosol]
   Genes: HMPREF0721_RS09860 [WP_006599615_1] and HMPREF0721_RS09865 [WP_006599616_1] and HMPREF0721_RS09855 [WP_040640050_1]

70. Toluene transport via diffusion (TOLtpp)
   Toluene [periplasm] ⇌ Toluene [cytosol]

71. L-xylulose transport in via proton symport (periplasm) (XYLUt2pp)
   H+ [periplasm] + L-Xylulose [periplasm] → H+ [cytosol] + L-Xylulose [cytosol]

72. D-arabinose transport via proton symport (periplasm) (DARBt2rpp)
   H+ [periplasm] + D Arabinose [periplasm] → H+ [cytosol] + D Arabinose [cytosol]

73. D-arabinose transport via proton antiport (periplasm) (DARBt3ipp)
   H+ [periplasm] + D Arabinose [cytosol] → H+ [cytosol] + D Arabinose [periplasm]
   Genes: HMPREF0721_RS09780 [WP_006599594_1]

74. Glutathione export via ABC system (cytoplasm to periplasm) (GTHRDabc2pp)
   ATP [cytosol] + Reduced glutathione [cytosol] + H2O [cytosol] → ADP [cytosol] + H+ [cytosol] + Phosphate [cytosol] + Reduced glutathione [periplasm]
   Genes: HMPREF0721_RS10030 [WP_006599654_1]

75. Reduced glutathione via ABC system (periplasm) (GTHRDabcpp)
   ATP [cytosol] + H2O [cytosol] + Reduced glutathione [periplasm] → ADP [cytosol] + Reduced glutathione [cytosol] + H+ [cytosol] + Phosphate [cytosol]